Pathway: Pantothenate and CoA biosynthesis - Curtobacterium sp. MR_MD2014
KEGG pathway cum00770
Organism: Curtobacterium sp. MR_MD2014 (Prokaryotes > Bacteria > Actinomycetota > Curtobacterium)
Projected from a reference pathway through KEGG orthologs, so not all of it need apply to this organism.
Class: Metabolism > Metabolism of cofactors and vitamins

[Coenzyme A biosynthesis, pantothenate => CoA (module M00120, complete in this genome)]
1. Pantothenate => D-4'-Phosphopantothenate. ATP + Pantothenate <=> ADP + D-4'-Phosphopantothenate (R03018, EC 2.7.1.33). Catalysed by type I pantothenate kinase: NI26_14835.
2. D-4'-Phosphopantothenate => (R)-4'-Phosphopantothenoyl-L-cysteine. CTP + D-4'-Phosphopantothenate + L-Cysteine <=> CMP + Diphosphate + (R)-4'-Phosphopantothenoyl-L-cysteine (R04231, EC 6.3.2.5). Catalysed by phosphopantothenoylcysteine decarboxylase / phosphopantothenate---cysteine ligase: NI26_11535.
3. (R)-4'-Phosphopantothenoyl-L-cysteine => Pantetheine 4'-phosphate. (R)-4'-Phosphopantothenoyl-L-cysteine <=> Pantetheine 4'-phosphate + CO2 (R03269, EC 4.1.1.36). Catalysed by phosphopantothenoylcysteine decarboxylase / phosphopantothenate---cysteine ligase: NI26_11535.
4. Pantetheine 4'-phosphate <=> Dephospho-CoA. ATP + Pantetheine 4'-phosphate <=> Diphosphate + Dephospho-CoA (R03035, EC 2.7.7.3). Catalysed by pantetheine-phosphate adenylyltransferase: NI26_09795.
5. Dephospho-CoA => CoA. ATP + Dephospho-CoA <=> ADP + CoA (R00130, EC 2.7.1.24). Catalysed by dephospho-CoA kinase: NI26_08565.

[Further reactions]
* L-Valine <=> 3-Methyl-2-oxobutanoic acid. L-Valine + 2-Oxoglutarate <=> 3-Methyl-2-oxobutanoic acid + L-Glutamate (R01214, EC 2.6.1.42). Catalysed by branched-chain amino acid aminotransferase: NI26_10000.
* CoA + Apo-[acyl-carrier protein] => Acyl-carrier protein + Adenosine 3',5'-bisphosphate. CoA + Apo-[acyl-carrier protein] <=> Adenosine 3',5'-bisphosphate + Acyl-carrier protein (R01625, EC 2.7.8.7). Catalysed by holo-[acyl-carrier protein] synthase: NI26_06880, NI26_14820.
* Pyruvate => (S)-2-Acetolactate. (S)-2-Acetolactate + CO2 <=> 2 Pyruvate (R00226, EC 2.2.1.6). Catalysed by acetolactate synthase I/II/III large subunit: NI26_10040; acetolactate synthase I/III small subunit: NI26_10035.
* (S)-2-Acetolactate => (R)-2,3-Dihydroxy-3-methylbutanoate. (R)-2,3-Dihydroxy-3-methylbutanoate + NADP+ <=> (S)-2-Acetolactate + NADPH + H+ (R04439, EC 1.1.1.86). Catalysed by ketol-acid reductoisomerase: NI26_10030.
* (R)-2,3-Dihydroxy-3-methylbutanoate => 3-Methyl-2-oxobutanoic acid. (R)-2,3-Dihydroxy-3-methylbutanoate <=> 3-Methyl-2-oxobutanoic acid + H2O (R04441, EC 4.2.1.9). Catalysed by dihydroxy-acid dehydratase: NI26_10045.
* Pantetheine => Pantetheine 4'-phosphate. ATP + Pantetheine <=> ADP + Pantetheine 4'-phosphate (R02971, EC 2.7.1.33). Catalysed by type I pantothenate kinase: NI26_14835.
* N-((R)-Pantothenoyl)-L-cysteine => (R)-4'-Phosphopantothenoyl-L-cysteine. ATP + N-((R)-Pantothenoyl)-L-cysteine <=> ADP + (R)-4'-Phosphopantothenoyl-L-cysteine (R04391, EC 2.7.1.33). Catalysed by type I pantothenate kinase: NI26_14835.

[Modules complete in this genome]
* Valine/isoleucine biosynthesis, pyruvate => valine / 2-oxobutanoate => isoleucine (M00019)
* Coenzyme A biosynthesis, pantothenate => CoA (M00120)
